# Cardiolipin Biosynthesis CL(18:0/22:5(4Z,7Z,10Z,13Z,16Z)/16:1(9Z)/22:5(7Z,10Z,13Z,16Z,19Z)) (SMP0093756, PW094777)

Organism: Rattus norvegicus
Category: Metabolic

## Reactions and transport
1. NADH + Dihydroxyacetone phosphate + Hydrogen Ion => NAD + Glycerol 3-phosphate; catalysed by Glycerol-3-phosphate dehydrogenase [NAD(+)], cytoplasmic (Gpd1l)
2. Stearoyl-CoA + Glycerol 3-phosphate => Coenzyme A + LPA(18:0/0:0); catalysed by Glycerol-3-phosphate acyltransferase 2, mitochondrial (Gpat2)
3. Osbondoyl-CoA + LPA(18:0/0:0) => Coenzyme A + PA(18:0/22:5(4Z,7Z,10Z,13Z,16Z)); catalysed by 1-acylglycerol-3-phosphate O-acyltransferase 1
4. Transport: PA(18:0/22:5(4Z,7Z,10Z,13Z,16Z)) [Mitochondrial Outer Membrane] => PA(18:0/22:5(4Z,7Z,10Z,13Z,16Z)) [Mitochondrial Inner Membrane]
5. Cytidine triphosphate + PA(18:0/22:5(4Z,7Z,10Z,13Z,16Z)) => CDP-DG(18:0/22:5(4Z,7Z,10Z,13Z,16Z)) + Pyrophosphate; catalysed by Phosphatidate cytidylyltransferase (Cds2); EC 2.7.7.41
6. CDP-DG(18:0/22:5(4Z,7Z,10Z,13Z,16Z)) + Glycerol 3-phosphate => Cytidine monophosphate + PGP(18:0/22:5(4Z,7Z,10Z,13Z,16Z)); catalysed by CDP-diacylglycerol--glycerol-3-phosphate 3-phosphatidyltransferase (Pgs1); EC 2.7.8.5
7. Water + PGP(18:0/22:5(4Z,7Z,10Z,13Z,16Z)) => PG(18:0/22:5(4Z,7Z,10Z,13Z,16Z)) + Phosphate; catalysed by Phosphatidylglycerophosphatase and protein-tyrosine phosphatase 1 (Ptpmt1)
8. PG(18:0/22:5(4Z,7Z,10Z,13Z,16Z)) + CDP-DG(16:1(9Z)/22:5(7Z,10Z,13Z,16Z,19Z)) => Cytidine monophosphate + CL(18:0/22:5(4Z,7Z,10Z,13Z,16Z)/16:1(9Z)/22:5(7Z,10Z,13Z,16Z,19Z)); catalysed by Cardiolipin synthase (CMP-forming) (Crls1)

## Linked pathways
Glycolysis via Dihydroxyacetone phosphate

## Proteins
Phosphatidate cytidylyltransferase (Cds2, G3V8W2); Phosphatidylglycerophosphatase and protein-tyrosine phosphatase 1 (Ptpmt1, G3V7B6); CDP-diacylglycerol--glycerol-3-phosphate 3-phosphatidyltransferase (Pgs1, D4A5W8); Cardiolipin synthase (CMP-forming) (Crls1, Q5U2V5); Glycerol-3-phosphate dehydrogenase [NAD(+)] (Gpd1l, D3ZAP9); Glycerol-3-phosphate acyltransferase 2, mitochondrial (Gpat2, D3ZI76); 1-acylglycerol-3-phosphate O-acyltransferase 1

## Metabolites
CDP-DG(16:1(9Z)/22:5(7Z,10Z,13Z,16Z,19Z)); CDP-DG(18:0/22:5(4Z,7Z,10Z,13Z,16Z)); CL(18:0/22:5(4Z,7Z,10Z,13Z,16Z)/16:1(9Z)/22:5(7Z,10Z,13Z,16Z,19Z)); Coenzyme A; Cytidine monophosphate; Cytidine triphosphate; Dihydroxyacetone phosphate; Glycerol 3-phosphate; Hydrogen Ion; LPA(18:0/0:0); NAD; NADH; Osbondoyl-CoA; PA(18:0/22:5(4Z,7Z,10Z,13Z,16Z)); PG(18:0/22:5(4Z,7Z,10Z,13Z,16Z)); PGP(18:0/22:5(4Z,7Z,10Z,13Z,16Z)); Phosphate; Pyrophosphate; Stearoyl-CoA; Water

## Summary
Cardiolipin (CL) is an important component of the inner mitochondrial membrane where it constitutes about 20% of the total lipid composition. It is essential for the optimal function of numerous enzymes that are involved in mitochondrial energy metabolism (Wikipedia). Cardiolipin biosynthesis occurs mainly in the mitochondria, but there also exists an alternative synthesis route for CDP-diacylglycerol that takes place in the endoplasmic reticulum. This second route may supplement this pathway. All membrane-localized enzymes are coloured dark green in the image. First, dihydroxyacetone phosphate (or glycerone phosphate) from glycolysis is used by the cytosolic enzyme glycerol-3-phosphate dehydrogenase [NAD(+)] to synthesize sn-glycerol 3-phosphate. Second, the mitochondrial outer membrane enzyme glycerol-3-phosphate acyltransferase esterifies an acyl-group to the sn-1 position of sn-glycerol 3-phosphate to form 1-acyl-sn-glycerol 3-phosphate (lysophosphatidic acid or LPA). Third, the enzyme 1-acyl-sn-glycerol-3-phosphate acyltransferase converts LPA into phosphatidic acid (PA or 1,2-diacyl-sn-glycerol 3-phosphate) by esterifying an acyl-group to the sn-2 position of the glycerol backbone. PA is then transferred to the inner mitochondrial membrane to continue cardiolipin synthesis. Fourth, magnesium-dependent phosphatidate cytidylyltransferase catalyzes the conversion of PA into CDP-diacylglycerol. Fifth, CDP-diacylglycerol--glycerol-3-phosphate 3-phosphatidyltransferase synthesizes phosphatidylglycerophosphate (PGP). Sixth, phosphatidylglycerophosphatase and protein-tyrosine phosphatase dephosphorylates PGP to form phosphatidylglycerol (PG). Last, cardiolipin synthase catalyzes the synthesis of cardiolipin by transferring a phosphatidyl group from a second CDP-diacylglycerol to PG. It requires a divalent metal cation cofactor.